AGORA2 Staphylococcus aureus M0529: Exchange/demand reaction
Organism: Staphylococcus aureus M0529
183 reactions and 112 genes.

1. Demand for ATP, Cytosolic
   ATP + H2O -> ADP + H+ + phosphate  (cytosol)

2. DNA replication
   -> DNA replication  (cytosol)
   Genes: U5E_RS16215 and U5E_RS14205 and U5E_RS17385 and U5E_RS13495 and U5E_RS09865 and unknown gene and U5E_RS13600 and U5E_RS13685 and U5E_RS15215 and U5E_RS16125 and U5E_RS07680 and U5E_RS15660 and U5E_RS15540 and U5E_RS09820 and unknown gene and U5E_RS14210 and (U5E_RS11700 or U5E_RS09400 or U5E_RS04660) and U5E_RS17380 and U5E_RS07700 and U5E_RS14775 and U5E_RS07685 and U5E_RS15210 and U5E_RS07705

3. Protein biosynthesis
   -> Protein biosynthesis  (cytosol)
   Genes: U5E_RS05295 and (U5E_RS10030 or U5E_RS0103365) and U5E_RS10225 and U5E_RS05400 and U5E_RS09895 and U5E_RS15605 and U5E_RS17355 and U5E_RS05340 and U5E_RS10215 and U5E_RS05385 and U5E_RS05410 and U5E_RS09405 and (U5E_RS14120 or U5E_RS05350) and U5E_RS05280 and U5E_RS15950 and unknown gene and U5E_RS05290 and U5E_RS16345 and U5E_RS05345 and U5E_RS05375 and U5E_RS05325 and U5E_RS10250 and U5E_RS05405 and U5E_RS13550 and U5E_RS15875 and U5E_RS10555 and U5E_RS05390 and U5E_RS05355 and U5E_RS05335 and U5E_RS05320 and U5E_RS10220 and U5E_RS15655 and U5E_RS05250 and U5E_RS05300 and U5E_RS05420 and U5E_RS10175 and U5E_RS05395 and U5E_RS05365 and U5E_RS13510 and U5E_RS04775 and U5E_RS15820 and U5E_RS10165 and U5E_RS17360 and U5E_RS16120 and U5E_RS10255 and U5E_RS16100 and U5E_RS13620 and (U5E_RS14115 or U5E_RS18230 or U5E_RS15485) and U5E_RS05360 and U5E_RS14685 and U5E_RS15960 and U5E_RS05370 and U5E_RS07750 and U5E_RS16030 and U5E_RS09395 and unknown gene and U5E_RS13115 and U5E_RS07720 and U5E_RS13635 and U5E_RS05330 and U5E_RS13400 and U5E_RS17365 and U5E_RS13715 and U5E_RS13120 and U5E_RS09990 and U5E_RS12365 and U5E_RS05255 and U5E_RS05380 and U5E_RS05415 and U5E_RS15880 and unknown gene and U5E_RS13800 and U5E_RS07675 and U5E_RS16490 and U5E_RS16105 and U5E_RS13000 and U5E_RS16295

4. RNA transcription
   -> RNA transcription  (cytosol)
   Genes: U5E_RS07775 and U5E_RS10240 and U5E_RS13765 and unknown gene and U5E_RS13595 and U5E_RS15535 and U5E_RS10235 and U5E_RS13630 and U5E_RS07780 and U5E_RS05285 and U5E_RS14700 and U5E_RS07670 and unknown gene

Boundary reactions, cytosol, leaves the system: 4-Hydroxy-benzyl alcohol; 5-deoxyribose; 5-Methylthio-D-ribose; S-Adenosyl-4-methylthio-2-oxobutanoate; Hydroquinone; Sodium; Biotin; 5-Deoxyadenosine; teichuronic acid (GlcA + GalNac, 45 repeating unit).

Boundary reactions, cytosol, both ways: 4,5-dihydroxy-2,3-pentanedione; Produced biomass; Peptidoglycan polymer (n-1 subunits); Sulfur.

Boundary reactions, extracellular space, both ways: 2-Oxobutanoate; 5-Aminosalicylic Acid (Mesalamine); 7-Aminoclonazepam; Acetate; N-Acetyl-5-Aminosalicylic Acid; Acetaldehyde; N-acetyl-D-glucosamine; N-Acetylisoniazid; N-acetylneuraminate; (R)-Acetoin; Adenine; Adenosine; Adenosylcobalamin; 2-Oxoglutarate; D-alanine; L-alanine; L-alanyl-L-aspartate; L-alanyl-L-glutamine; L-alanyl-L-glutamate; L-alanylglycine; L-alanyl-L-histidine; L-alanyl-L-leucine; L-alanyl-L-threonine; 7-Amino Nitrozepam; L-arabinose; Arbutin; L-arginine; Arsenobetaine; arsenite; arsenate; L-aspartate; Biotin; benzoate; Benzamide; calcium(2+); Cob(I)alamin; Cadmium; L-cysteinylglycine; Chloramphenicol; Choline; Choline sulfate; Citrate; Chloride; Carbon dioxide; Co2+; L-Carnitine; crotonobetaine; Cu2+; L-cysteine; Cytidine; Clonazepam; 2-deoxyadenosine; Deoxycytidine; Gemcitabine; 2,2-Difluorodeoxyuridine; Deoxyguanosine; Diacetyl; Deoxyinosine; 2-deoxy-D-ribose; Deoxyuridine; Ethanol; formaldehyde; Fe2+; Fe3+; Ferrichrome; Folate; Formate; D-Fructose; L-Fucose 1-phosphate; D-Glucose 6-phosphate; D-Galactose; galactitol; D-Glucosamine; gamma-butyrobetaine; D-glucose; D-gluconate; L-glutamine; L-glutamate; Glycine; Glycyl-L-asparagine; Glycyl-L-aspartate; glycine betaine; Glycerol; Glycerol 3-phosphate; Gly-Cys; Glycyl-L-glutamine; Glycyl-L-glutamate; Glycylleucine; Glycyl-L-methionine; Glycylphenylalanine; Glycylproline; Glycyl-L-tyrosine; proton; Water; Hydrogen sulfide; Hg2+; L-histidine; L-isoleucine; Inosine; Isoniazid; potassium; D-lactate; L-lactate; Lactose; L-leucine; L-lysine; L-malate; Maltose; Maltohexaose; maltotriose; D-Mannose; D-Mannose 6-phosphate; methanol; D-Methionine; L-methionine; L-methionyl-L-alanine; L-methionine-R-sulfoxide; L-Methionine Sulfoxide; magnesium; Mn2+; D-Mannitol; Menaquinone 7; Menaquinone 8; Sodium; Nicotinate; Nicotinamide; Nitrosochloramphenicol; Ammonium; nickel; Nitrite; Nitrate; Nitrazepam, Benzalin, Neozepam; O2; Ornithine; Lead; Protoheme; hydrogenphosphate; Pimelate; (R)-Pantothenate; Diphosphate; L-proline; Putrescine; R406; R788 (Fostamatinib); D-ribose; Riboflavin; Salicin; D-glucitol; D-serine; L-serine.

Boundary reactions, extracellular space, both ways: Siroheme; sulfate; Spermidine; Succinate; Sucrose; Thiamin; Thymidine; trimethylamine; Trimethylamine N-oxide; Trehalose; uracil; Urea; Uridine; L-valine; Xanthine; Zinc.

Genes: U5E_RS16215, U5E_RS14205, U5E_RS17385, U5E_RS13495, U5E_RS09865, U5E_RS13600, U5E_RS13685, U5E_RS15215, U5E_RS16125, U5E_RS07680, U5E_RS15660, U5E_RS15540, U5E_RS09820, U5E_RS14210, U5E_RS11700, U5E_RS09400, U5E_RS04660, U5E_RS17380, U5E_RS07700, U5E_RS14775, U5E_RS07685, U5E_RS15210, U5E_RS07705, U5E_RS05295, U5E_RS10030, U5E_RS0103365, U5E_RS10225, U5E_RS05400, U5E_RS09895, U5E_RS15605, U5E_RS17355, U5E_RS05340, U5E_RS10215, U5E_RS05385, U5E_RS05410, U5E_RS09405, U5E_RS14120, U5E_RS05350, U5E_RS05280, U5E_RS15950, U5E_RS05290, U5E_RS16345, U5E_RS05345, U5E_RS05375, U5E_RS05325, U5E_RS10250, U5E_RS05405, U5E_RS13550, U5E_RS15875, U5E_RS10555, U5E_RS05390, U5E_RS05355, U5E_RS05335, U5E_RS05320, U5E_RS10220, U5E_RS15655, U5E_RS05250, U5E_RS05300, U5E_RS05420, U5E_RS10175, U5E_RS05395, U5E_RS05365, U5E_RS13510, U5E_RS04775, U5E_RS15820, U5E_RS10165, U5E_RS17360, U5E_RS16120, U5E_RS10255, U5E_RS16100, U5E_RS13620, U5E_RS14115, U5E_RS18230, U5E_RS15485, U5E_RS05360, U5E_RS14685, U5E_RS15960, U5E_RS05370, U5E_RS07750, U5E_RS16030, U5E_RS09395, U5E_RS13115, U5E_RS07720, U5E_RS13635, U5E_RS05330, U5E_RS13400, U5E_RS17365, U5E_RS13715, U5E_RS13120, U5E_RS09990, U5E_RS12365, U5E_RS05255, U5E_RS05380, U5E_RS05415, U5E_RS15880, U5E_RS13800, U5E_RS07675, U5E_RS16490, U5E_RS16105, U5E_RS13000, U5E_RS16295, U5E_RS07775, U5E_RS10240, U5E_RS13765, U5E_RS13595, U5E_RS15535, U5E_RS10235, U5E_RS13630, U5E_RS07780, U5E_RS05285, U5E_RS14700, U5E_RS07670